Pp12_14_07_ (auz107/DS_Lab): PHAs Metabolism
Organism: Pseudomonas putida KT2440
27 reactions and 5 genes.

reaction | equation | compartment | EC | gene rule | PMID
3HAACOAT100: 3-Hydroxyacyl ACP:CoA Transacylase | (R)-3-Hydroxydecanoyl-[acyl-carrier protein] + CoA ⇌ acyl carrier protein + (R)-Hydroxydecanoyl-CoA | cytoplasm | - | PP_1408 | -
3HAACOAT120: 3-Hydroxyacyl ACP:CoA Transacylase | (R)-3-Hydroxydodecanoyl-[acyl-carrier protein] + CoA ⇌ acyl carrier protein + (R)-3-Hydroxydodecanoyl-CoA | cytoplasm | - | PP_1408 | -
3HAACOAT121: 3-Hydroxyacyl ACP:CoA Transacylase | (R)-3-hydroxy-cis-dodec-5-enoyl-[acyl-carrier protein] + CoA ⇌ acyl carrier protein + (R)-Hydroxydodecanoyl-5-en-CoA | cytoplasm | - | PP_1408 | -
3HAACOAT140: 3-Hydroxyacyl ACP:CoA Transacylase | (R)-3-Hydroxytetradecanoyl-[acyl-carrier protein] + CoA ⇌ acyl carrier protein + (R)-3-hydroxytetradecanoyl-coa | cytoplasm | - | PP_1408 | -
3HAACOAT141: 3-Hydroxyacyl ACP:CoA Transacylase | (R)-3-hydroxy-cis-myristol-7-eoyl-[acyl-carrier protein] + CoA ⇌ acyl carrier protein + (R)-3-hydroxy-cis-myristol-7-eoyl-CoA | cytoplasm | - | PP_1408 | -
3HAACOAT60: 3-Hydroxyacyl ACP:CoA Transacylase | (R)-3-Hydroxyhexanoyl-[acyl-carrier protein] + CoA ⇌ acyl carrier protein + (R)-Hydroxyhexanoyl-CoA | cytoplasm | - | PP_1408 | -
3HAACOAT80: 3-Hydroxyacyl ACP:CoA Transacylase | (R)-3-Hydroxyoctanoyl-[acyl-carrier protein] + CoA ⇌ acyl carrier protein + (R)-Hydroxyoctanoyl-CoA | cytoplasm | - | PP_1408 | -
PHAPC80: Poly-(3-hydroxyalkanoate) polymerase | (R)-Hydroxyoctanoyl-CoA + Medium-chain length Polyhydroxyalkanoate growing. → C8:0-Medium-chain length Polyhydroxyalkanoate. + CoA | cytoplasm | - | PP_5003 or PP_5005 or PP_5003 | -
DPHAPC80: Poly-(3-hydroxyalkanoate) depolymerase | C8:0-Medium-chain length Polyhydroxyalkanoate. + CoA → (R)-Hydroxyoctanoyl-CoA + Medium-chain length Polyhydroxyalkanoate growing. | cytoplasm | - | PP_5004 | -
RHACOAR80: (3R)-3-Hydroxyacyl-CoA:NADP+ oxidoreductase | 3-Oxooctanoyl-CoA + H+ + NADPH ⇌ (R)-Hydroxyoctanoyl-CoA + NADP+ | cytoplasm | 1.1.1.36 | PP_1914 | -
PHAPC100: Poly-(3-hydroxyalkanoate) polymerase | (R)-Hydroxydecanoyl-CoA + Medium-chain length Polyhydroxyalkanoate growing. → C10:0-Medium-chain length Polyhydroxyalkanoate. + CoA | cytoplasm | - | PP_5003 or PP_5005 | -
DPHAPC100: Poly-(3-hydroxyalkanoate) depolymerase | C10:0-Medium-chain length Polyhydroxyalkanoate. + CoA → (R)-Hydroxydecanoyl-CoA + Medium-chain length Polyhydroxyalkanoate growing. | cytoplasm | - | PP_5004 | -
RHACOAR100: (3R)-3-Hydroxyacyl-CoA:NADP+ oxidoreductase | 3-Oxodecanoyl-CoA + H+ + NADPH ⇌ (R)-Hydroxydecanoyl-CoA + NADP+ | cytoplasm | 1.1.1.36 | PP_1914 | -
PHAPC120: Poly-(3-hydroxyalkanoate) polymerase | (R)-3-Hydroxydodecanoyl-CoA + Medium-chain length Polyhydroxyalkanoate growing. → C12:0-Medium-chain length Polyhydroxyalkanoate. + CoA | cytoplasm | - | PP_5003 or PP_5005 | -
DPHAPC120: Poly-(3-hydroxyalkanoate) depolymerase | C12:0-Medium-chain length Polyhydroxyalkanoate. + CoA → (R)-3-Hydroxydodecanoyl-CoA + Medium-chain length Polyhydroxyalkanoate growing. | cytoplasm | - | PP_5004 | -
RHACOAR120: (R)-Hydroxyacyl-CoA:NADP oxidoreductase | 3-Oxododecanoyl-CoA + H+ + NADPH ⇌ (R)-3-Hydroxydodecanoyl-CoA + NADP+ | cytoplasm | - | PP_1914 | -
PHAPC121: Poly-(3-hydroxyalkanoate) polymerase | (R)-Hydroxydodecanoyl-5-en-CoA + Medium-chain length Polyhydroxyalkanoate growing. → C12:1-Medium-chain length Polyhydroxyalkanoate. + CoA | cytoplasm | - | PP_5005 or PP_5003 | -
DPHAPC121: Poly-(3-hydroxyalkanoate) depolymerase | C12:1-Medium-chain length Polyhydroxyalkanoate. + CoA → (R)-Hydroxydodecanoyl-5-en-CoA + Medium-chain length Polyhydroxyalkanoate growing. | cytoplasm | - | PP_5004 | -
PHAPC140: Poly-(3-hydroxyalkanoate) polymerase | (R)-3-hydroxytetradecanoyl-coa + Medium-chain length Polyhydroxyalkanoate growing. → C14:0-Medium-chain length Polyhydroxyalkanoate. + CoA | cytoplasm | - | PP_5003 or PP_5005 | -
DPHAPC140: Poly-(3-hydroxyalkanoate) depolymerase | C14:0-Medium-chain length Polyhydroxyalkanoate. + CoA → (R)-3-hydroxytetradecanoyl-coa + Medium-chain length Polyhydroxyalkanoate growing. | cytoplasm | - | PP_5004 | -
RHACOAR140: (3R)-3-Hydroxyacyl-CoA:NADP+ oxidoreductase | 3-Oxotetradecanoyl-CoA + H+ + NADPH ⇌ (R)-3-hydroxytetradecanoyl-coa + NADP+ | cytoplasm | 1.1.1.36 | PP_1914 | -
PHAPC141: Poly-(3-hydroxyalkanoate) polymerase | (R)-3-hydroxy-cis-myristol-7-eoyl-CoA + Medium-chain length Polyhydroxyalkanoate growing. → C14:1-Medium-chain length Polyhydroxyalkanoate. + CoA | cytoplasm | - | PP_5003 or PP_5005 | -
DPHAPC141: Poly-(3-hydroxyalkanoate) depolymerase | C14:1-Medium-chain length Polyhydroxyalkanoate. + CoA → (R)-3-hydroxy-cis-myristol-7-eoyl-CoA + Medium-chain length Polyhydroxyalkanoate growing. | cytoplasm | - | PP_5004 | -
PHAPC60: Poly-(3-hydroxyalkanoate) polymerase | (R)-Hydroxyhexanoyl-CoA + Medium-chain length Polyhydroxyalkanoate growing. → C6;0-Medium-chain length Polyhydroxyalkanoate + CoA | cytoplasm | - | PP_5003 or PP_5005 | -
DPHAPC60: Poly-(3-hydroxyalkanoate) depolymerase | C6;0-Medium-chain length Polyhydroxyalkanoate + CoA → (R)-Hydroxyhexanoyl-CoA + Medium-chain length Polyhydroxyalkanoate growing. | cytoplasm | - | PP_5004 | -
RHACOAR60: (3R)-3-Hydroxyacyl-CoA:NADP+ oxidoreductase | 3-Oxohexanoyl-CoA + H+ + NADPH ⇌ (R)-Hydroxyhexanoyl-CoA + NADP+ | cytoplasm | 1.1.1.36 | PP_1914 | -
PHA: PHA plus | C10:0-Medium-chain length Polyhydroxyalkanoate. + C12:0-Medium-chain length Polyhydroxyalkanoate. + C6;0-Medium-chain length Polyhydroxyalkanoate + C8:0-Medium-chain length Polyhydroxyalkanoate. ⇌ Medium-chain length Polyhydroxyalkanoate (Total) | cytoplasm | - | - | -

Genes: PP_1408, PP_5004, PP_5003, PP_5005, PP_1914